Pathway: Metabolic pathways - Oxynema aestuarii (part 2 of 6)
KEGG pathway oxy01100
Organism: Oxynema aestuarii (Prokaryotes > Bacteria > Cyanobacteriota > Oxynema)
The steps and any description are KEGG's general ones. This genome's genes are matched to them by orthology.

Lysine biosynthesis, DAP aminotransferase pathway, aspartate => lysine (module M00527, complete in this genome)
4) (2S,4S)-4-Hydroxy-2,3,4,5-tetrahydrodipicolinate <=> 2,3,4,5-Tetrahydrodipicolinate. 2,3,4,5-Tetrahydrodipicolinate + NAD+ + H2O <=> (2S,4S)-4-Hydroxy-2,3,4,5-tetrahydrodipicolinate + NADH + H+ (R04198, EC 1.17.1.8). Catalysed by 4-hydroxy-tetrahydrodipicolinate reductase: HCG48_11450. Alternatively: 2,3,4,5-Tetrahydrodipicolinate + NADP+ + H2O <=> (2S,4S)-4-Hydroxy-2,3,4,5-tetrahydrodipicolinate + NADPH + H+ (R04199, EC 1.17.1.8). Catalysed by 4-hydroxy-tetrahydrodipicolinate reductase: HCG48_11450.
5) 2,3,4,5-Tetrahydrodipicolinate <=> LL-2,6-Diaminoheptanedioate. LL-2,6-Diaminoheptanedioate + 2-Oxoglutarate <=> 2,3,4,5-Tetrahydrodipicolinate + L-Glutamate + H2O (R07613, EC 2.6.1.83). Catalysed by LL-diaminopimelate aminotransferase: HCG48_00900, HCG48_14795, HCG48_19855.
6) LL-2,6-Diaminoheptanedioate <=> meso-2,6-Diaminoheptanedioate (R02735, EC 5.1.1.7). Catalysed by diaminopimelate epimerase: HCG48_05365.
7) meso-2,6-Diaminoheptanedioate <=> L-Lysine. meso-2,6-Diaminoheptanedioate <=> L-Lysine + CO2 (R00451, EC 4.1.1.20). Catalysed by diaminopimelate decarboxylase: lysA (HCG48_07300).

PreQ1 biosynthesis, GTP => 7-Aminomethyl-7-deazaguanine (module M00988, complete in this genome)
1) GTP <=> Formamidopyrimidine nucleoside triphosphate. GTP + H2O <=> Formamidopyrimidine nucleoside triphosphate (R00428, EC 3.5.4.16). Catalysed by GTP cyclohydrolase IA: folE (HCG48_05080), folE (HCG48_15910).
2) Formamidopyrimidine nucleoside triphosphate <=> 2,5-Diaminopyrimidine nucleoside triphosphate. Formamidopyrimidine nucleoside triphosphate + H2O <=> 2,5-Diaminopyrimidine nucleoside triphosphate + Formate (R05046, EC 3.5.4.16). Catalysed by GTP cyclohydrolase IA: folE.
3) 2,5-Diaminopyrimidine nucleoside triphosphate <=> 2,5-Diamino-6-(5'-triphosphoryl-3',4'-trihydroxy-2'-oxopentyl)-amino-4-oxopyrimidine (R05048, EC 3.5.4.16). Catalysed by GTP cyclohydrolase IA: folE.
4) 2,5-Diamino-6-(5'-triphosphoryl-3',4'-trihydroxy-2'-oxopentyl)-amino-4-oxopyrimidine <=> 7,8-Dihydroneopterin 3'-triphosphate. 7,8-Dihydroneopterin 3'-triphosphate + H2O <=> 2,5-Diamino-6-(5'-triphosphoryl-3',4'-trihydroxy-2'-oxopentyl)-amino-4-oxopyrimidine (R04639, EC 3.5.4.16). Catalysed by GTP cyclohydrolase IA: folE.
5) 7,8-Dihydroneopterin 3'-triphosphate <=> 6-Carboxy-5,6,7,8-tetrahydropterin. 7,8-Dihydroneopterin 3'-triphosphate + H2O <=> 6-Carboxy-5,6,7,8-tetrahydropterin + Acetaldehyde + Triphosphate (R09959, EC 4.1.2.50). Catalysed by 6-pyruvoyltetrahydropterin/6-carboxytetrahydropterin synthase: HCG48_13690.
6) 6-Carboxy-5,6,7,8-tetrahydropterin <=> 7-Carboxy-7-carbaguanine. 6-Carboxy-5,6,7,8-tetrahydropterin <=> 7-Carboxy-7-carbaguanine + Ammonia (R10002, EC 4.3.99.3). Catalysed by 7-carboxy-7-deazaguanine synthase: HCG48_12320.
7) 7-Carboxy-7-carbaguanine <=> 7-Cyano-7-carbaguanine. 2 ATP + Ammonia + 7-Carboxy-7-carbaguanine <=> 2 AMP + 2 Diphosphate + 7-Cyano-7-carbaguanine (R09978, EC 6.3.4.20). Catalysed by 7-cyano-7-deazaguanine synthase: queC (HCG48_07875).
8) 7-Cyano-7-carbaguanine <=> 7-Aminomethyl-7-carbaguanine. 7-Aminomethyl-7-carbaguanine + 2 NADP+ <=> 7-Cyano-7-carbaguanine + 2 NADPH + 2 H+ (R07605, EC 1.7.1.13). Catalysed by 7-cyano-7-deazaguanine reductase: queF (HCG48_17120).

Citrate cycle, first carbon oxidation, oxaloacetate => 2-oxoglutarate (module M00010, complete in this genome)
1) Oxaloacetate + Acetyl-CoA <=> Citrate. Citrate + CoA <=> Acetyl-CoA + H2O + Oxaloacetate (R00351, EC 2.3.3.1, 2.3.3.5). Catalysed by citrate synthase: HCG48_16600.
2) Citrate <=> Isocitrate. Citrate <=> cis-Aconitate + H2O (R01325, EC 4.2.1.3). Catalysed by aconitate hydratase 2 / 2-methylisocitrate dehydratase: acnB (HCG48_03040). Then: Isocitrate <=> cis-Aconitate + H2O (R01900, EC 4.2.1.3). Catalysed by aconitate hydratase 2 / 2-methylisocitrate dehydratase: acnB. Alternatively: Citrate <=> Isocitrate (R01324, EC 4.2.1.3). Catalysed by aconitate hydratase 2 / 2-methylisocitrate dehydratase: acnB.
3) Isocitrate <=> 2-Oxoglutarate. Isocitrate + NADP+ <=> Oxalosuccinate + NADPH + H+ (R01899, EC 1.1.1.42). Catalysed by isocitrate dehydrogenase: HCG48_14510. Then: Oxalosuccinate <=> 2-Oxoglutarate + CO2 (R00268, EC 1.1.1.42). Catalysed by isocitrate dehydrogenase: HCG48_14510. Alternatively: Isocitrate + NADP+ <=> 2-Oxoglutarate + CO2 + NADPH + H+ (R00267, EC 1.1.1.42). Catalysed by isocitrate dehydrogenase: HCG48_14510.

UDP-MurNAc biosynthesis, Fru-6P => UDP-MurNAc (module M00995, complete in this genome)
1) D-Fructose 6-phosphate <=> D-Glucosamine 6-phosphate. L-Glutamine + D-Fructose 6-phosphate <=> L-Glutamate + D-Glucosamine 6-phosphate (R00768, EC 2.6.1.16). Catalysed by glutamine---fructose-6-phosphate transaminase (isomerizing): glmS (HCG48_00345).
2) D-Glucosamine 6-phosphate <=> alpha-D-Glucosamine 1-phosphate. alpha-D-Glucosamine 1-phosphate <=> D-Glucosamine 6-phosphate (R02060, EC 5.4.2.10). Catalysed by phosphoglucosamine mutase: HCG48_16715.
3) alpha-D-Glucosamine 1-phosphate <=> N-Acetyl-alpha-D-glucosamine 1-phosphate. Acetyl-CoA + alpha-D-Glucosamine 1-phosphate <=> CoA + N-Acetyl-alpha-D-glucosamine 1-phosphate (R05332, EC 2.3.1.157). Catalysed by bifunctional UDP-N-acetylglucosamine pyrophosphorylase / glucosamine-1-phosphate N-acetyltransferase: glmU (HCG48_03595).
4) N-Acetyl-alpha-D-glucosamine 1-phosphate <=> UDP-N-acetyl-alpha-D-glucosamine. UTP + N-Acetyl-alpha-D-glucosamine 1-phosphate <=> Diphosphate + UDP-N-acetyl-alpha-D-glucosamine (R00416, EC 2.7.7.23). Catalysed by bifunctional UDP-N-acetylglucosamine pyrophosphorylase / glucosamine-1-phosphate N-acetyltransferase: glmU.
5) UDP-N-acetyl-alpha-D-glucosamine <=> UDP-N-acetyl-3-(1-carboxyvinyl)-D-glucosamine. Phosphoenolpyruvate + UDP-N-acetyl-alpha-D-glucosamine <=> UDP-N-acetyl-3-(1-carboxyvinyl)-D-glucosamine + Orthophosphate (R00660, EC 2.5.1.7). Catalysed by UDP-N-acetylglucosamine 1-carboxyvinyltransferase: murA (HCG48_09825).
6) UDP-N-acetyl-3-(1-carboxyvinyl)-D-glucosamine <=> UDP-N-acetylmuramate. UDP-N-acetylmuramate + NAD+ <=> UDP-N-acetyl-3-(1-carboxyvinyl)-D-glucosamine + NADH + H+ (R03191, EC 1.3.1.98). Catalysed by UDP-N-acetylmuramate dehydrogenase: murB (HCG48_22235). Alternatively: UDP-N-acetylmuramate + NADP+ <=> UDP-N-acetyl-3-(1-carboxyvinyl)-D-glucosamine + NADPH + H+ (R03192, EC 1.3.1.98). Catalysed by UDP-N-acetylmuramate dehydrogenase: murB.

Tryptophan biosynthesis, chorismate => tryptophan (module M00023, complete in this genome)
1) Chorismate <=> Anthranilate. Chorismate + Ammonia <=> Anthranilate + Pyruvate + H2O (R00985, EC 4.1.3.27). Catalysed by anthranilate synthase component I: trpE (HCG48_24540); anthranilate synthase component II: HCG48_08580. Alternatively: Chorismate + L-Glutamine <=> Anthranilate + Pyruvate + L-Glutamate (R00986, EC 4.1.3.27). Catalysed by anthranilate synthase component I: trpE; anthranilate synthase component II: HCG48_08580.
2) Anthranilate <=> N-(5-Phospho-D-ribosyl)anthranilate. N-(5-Phospho-D-ribosyl)anthranilate + Diphosphate <=> Anthranilate + 5-Phospho-alpha-D-ribose 1-diphosphate (R01073, EC 2.4.2.18). Catalysed by anthranilate phosphoribosyltransferase: trpD (HCG48_12305).
3) N-(5-Phospho-D-ribosyl)anthranilate <=> 1-(2-Carboxyphenylamino)-1-deoxy-D-ribulose 5-phosphate (R03509, EC 5.3.1.24). Catalysed by phosphoribosylanthranilate isomerase: HCG48_15905.
4) 1-(2-Carboxyphenylamino)-1-deoxy-D-ribulose 5-phosphate <=> Indoleglycerol phosphate. 1-(2-Carboxyphenylamino)-1-deoxy-D-ribulose 5-phosphate <=> Indoleglycerol phosphate + CO2 + H2O (R03508, EC 4.1.1.48). Catalysed by indole-3-glycerol phosphate synthase: trpC (HCG48_15040).
5) Indoleglycerol phosphate <=> L-Tryptophan. L-Serine + Indoleglycerol phosphate <=> L-Tryptophan + D-Glyceraldehyde 3-phosphate + H2O (R02722, EC 4.2.1.20). Catalysed by tryptophan synthase alpha chain: trpA (HCG48_17675); tryptophan synthase beta chain: trpB (HCG48_04705).

Threonine biosynthesis, aspartate => homoserine => threonine (module M00018, complete in this genome)
1) L-Aspartate <=> 4-Phospho-L-aspartate. Reaction R00480 (HCG48_09900), as in step 1 of module M00527.
2) 4-Phospho-L-aspartate <=> L-Aspartate 4-semialdehyde. Reaction R02291 (HCG48_16795), as in step 2 of module M00527.
3) L-Aspartate 4-semialdehyde <=> L-Homoserine. L-Homoserine + NAD+ <=> L-Aspartate 4-semialdehyde + NADH + H+ (R01773, EC 1.1.1.3). Catalysed by homoserine dehydrogenase: HCG48_21895. Alternatively: L-Homoserine + NADP+ <=> L-Aspartate 4-semialdehyde + NADPH + H+ (R01775, EC 1.1.1.3). Catalysed by homoserine dehydrogenase: HCG48_21895.
4) L-Homoserine <=> O-Phospho-L-homoserine. ATP + L-Homoserine <=> ADP + O-Phospho-L-homoserine (R01771, EC 2.7.1.39). Catalysed by homoserine kinase: HCG48_15825.
5) O-Phospho-L-homoserine <=> L-Threonine. O-Phospho-L-homoserine + H2O <=> L-Threonine + Orthophosphate (R01466, EC 4.2.3.1). Catalysed by threonine synthase: HCG48_19620.

Ornithine-ammonia cycle (module M00978, complete in this genome)
1) Ammonia <=> L-Glutamine. ATP + L-Glutamate + Ammonia <=> ADP + Orthophosphate + L-Glutamine (R00253, EC 6.3.1.2). Catalysed by glutamine synthetase: glnA (HCG48_15870).
2) L-Glutamine <=> Carbamoyl phosphate. 2 ATP + L-Glutamine + HCO3- + H2O <=> 2 ADP + Orthophosphate + L-Glutamate + Carbamoyl phosphate (R00575, EC 6.3.5.5). Catalysed by carbamoyl-phosphate synthase large subunit: carB (HCG48_04340); carbamoyl-phosphate synthase small subunit: carA (HCG48_12290).
3) Carbamoyl phosphate <=> L-Citrulline. Carbamoyl phosphate + L-Ornithine <=> Orthophosphate + L-Citrulline (R01398, EC 2.1.3.3). Catalysed by ornithine carbamoyltransferase: argF (HCG48_04455).
4) L-Citrulline <=> N-(L-Arginino)succinate. ATP + L-Citrulline + L-Aspartate <=> AMP + Diphosphate + N-(L-Arginino)succinate (R01954, EC 6.3.4.5). Catalysed by argininosuccinate synthase: HCG48_20775.
5) N-(L-Arginino)succinate <=> L-Arginine. N-(L-Arginino)succinate <=> Fumarate + L-Arginine (R01086, EC 4.3.2.1). Catalysed by argininosuccinate lyase: argH (HCG48_20500).
6) L-Arginine <=> CO2 + Ammonia. L-Arginine + 2 H2O <=> L-Ornithine + CO2 + 2 Ammonia (R13308, EC 3.5.3.27). Catalysed by arginine dihydrolase / ornithine cyclodeaminase: HCG48_06535.

Ornithine biosynthesis, glutamate => ornithine (module M00028, complete in this genome)
1) L-Glutamate <=> N-Acetyl-L-glutamate. Acetyl-CoA + L-Glutamate <=> CoA + N-Acetyl-L-glutamate (R00259, EC 2.3.1.1). Catalysed by amino-acid N-acetyltransferase: HCG48_16320; glutamate N-acetyltransferase / amino-acid N-acetyltransferase: argJ (HCG48_16205).
2) N-Acetyl-L-glutamate <=> N-Acetyl-L-glutamate 5-phosphate. ATP + N-Acetyl-L-glutamate <=> ADP + N-Acetyl-L-glutamate 5-phosphate (R02649, EC 2.7.2.8). Catalysed by acetylglutamate kinase: argB (HCG48_10770).
3) N-Acetyl-L-glutamate 5-phosphate <=> N-Acetyl-L-glutamate 5-semialdehyde. N-Acetyl-L-glutamate 5-semialdehyde + Orthophosphate + NADP+ <=> N-Acetyl-L-glutamate 5-phosphate + NADPH + H+ (R03443, EC 1.2.1.38). Catalysed by N-acetyl-gamma-glutamyl-phosphate reductase: HCG48_22090.
4) N-Acetyl-L-glutamate 5-semialdehyde <=> N-Acetylornithine. N-Acetylornithine + 2-Oxoglutarate <=> N-Acetyl-L-glutamate 5-semialdehyde + L-Glutamate (R02283, EC 2.6.1.11). Catalysed by acetylornithine/N-succinyldiaminopimelate aminotransferase: HCG48_08975.
5) N-Acetylornithine <=> L-Ornithine. N-Acetylornithine + L-Glutamate <=> L-Ornithine + N-Acetyl-L-glutamate (R02282, EC 2.3.1.35). Catalysed by glutamate N-acetyltransferase / amino-acid N-acetyltransferase: argJ.

Guanine ribonucleotide biosynthesis, IMP => GDP,GTP (module M00050, complete in this genome)
1) IMP <=> Xanthosine 5'-phosphate. IMP + NAD+ + H2O <=> Xanthosine 5'-phosphate + NADH + H+ (R01130, EC 1.1.1.205). Catalysed by IMP dehydrogenase: HCG48_03570.
2) Xanthosine 5'-phosphate <=> GMP. ATP + Xanthosine 5'-phosphate + Ammonia <=> AMP + Diphosphate + GMP (R01230, EC 6.3.5.2). Catalysed by GMP synthase (glutamine-hydrolysing): guaA (HCG48_11625). Alternatively: ATP + Xanthosine 5'-phosphate + L-Glutamine + H2O <=> AMP + Diphosphate + GMP + L-Glutamate (R01231, EC 6.3.5.2). Catalysed by GMP synthase (glutamine-hydrolysing): guaA.
3) GMP <=> GDP. ATP + GMP <=> ADP + GDP (R00332, EC 2.7.4.8). Catalysed by guanylate kinase: gmk (HCG48_24705).
4) GDP <=> GTP. ATP + GDP <=> ADP + GTP (R00330, EC 2.7.4.6). Catalysed by nucleoside-diphosphate kinase: ndk (HCG48_10245).

Pyrimidine ribonucleotide biosynthesis, UMP => UDP/UTP,CDP/CTP (module M00052, complete in this genome)
1) UMP <=> UDP. ATP + UMP <=> ADP + UDP (R00158, EC 2.7.4.22). Catalysed by uridylate kinase: HCG48_21095.
2) UDP <=> UTP. ATP + UDP <=> ADP + UTP (R00156, EC 2.7.4.6). Catalysed by nucleoside-diphosphate kinase: ndk.
3) UTP <=> CTP. ATP + UTP + Ammonia <=> ADP + Orthophosphate + CTP (R00571, EC 6.3.4.2). Catalysed by CTP synthase: HCG48_02485. Alternatively: ATP + UTP + L-Glutamine + H2O <=> ADP + Orthophosphate + CTP + L-Glutamate (R00573, EC 6.3.4.2). Catalysed by CTP synthase: HCG48_02485.
4) CTP <=> CDP. ATP + CDP <=> ADP + CTP (R00570, EC 2.7.4.6). Catalysed by nucleoside-diphosphate kinase: ndk.

NAD biosynthesis, aspartate => quinolinate => NAD (module M00115, complete in this genome)
1) L-Aspartate <=> Iminoaspartate. L-Aspartate + Oxygen <=> Iminoaspartate + Hydrogen peroxide (R00481, EC 1.4.3.16). Catalysed by L-aspartate oxidase: nadB (HCG48_05275).
2) Iminoaspartate <=> Quinolinate. Quinolinate + 2 H2O + Orthophosphate <=> Iminoaspartate + Glycerone phosphate (R04292, EC 2.5.1.72). Catalysed by quinolinate synthase: nadA (HCG48_00965).
3) Quinolinate <=> Nicotinate D-ribonucleotide. Nicotinate D-ribonucleotide + Diphosphate + CO2 <=> Quinolinate + 5-Phospho-alpha-D-ribose 1-diphosphate (R03348, EC 2.4.2.19). Catalysed by nicotinate-nucleotide pyrophosphorylase (carboxylating): HCG48_05175.
4) Nicotinate D-ribonucleotide <=> Deamino-NAD+. ATP + Nicotinate D-ribonucleotide <=> Diphosphate + Deamino-NAD+ (R03005, EC 2.7.7.18). Catalysed by nicotinate-nucleotide adenylyltransferase: nadD (HCG48_22250), HCG48_24310.
5) Deamino-NAD+ <=> NAD+. ATP + Deamino-NAD+ + L-Glutamine + H2O <=> AMP + Diphosphate + NAD+ + L-Glutamate (R00257, EC 6.3.5.1). Catalysed by NAD+ synthase (glutamine-hydrolysing): HCG48_24300.

Coenzyme A biosynthesis, pantothenate => CoA (module M00120, complete in this genome)
1) Pantothenate <=> D-4'-Phosphopantothenate. ATP + Pantothenate <=> ADP + D-4'-Phosphopantothenate (R03018, EC 2.7.1.33). Catalysed by type III pantothenate kinase: HCG48_02400.
2) D-4'-Phosphopantothenate <=> (R)-4'-Phosphopantothenoyl-L-cysteine. CTP + D-4'-Phosphopantothenate + L-Cysteine <=> CMP + Diphosphate + (R)-4'-Phosphopantothenoyl-L-cysteine (R04231, EC 6.3.2.5). Catalysed by phosphopantothenoylcysteine decarboxylase / phosphopantothenate---cysteine ligase: coaBC (HCG48_08295).
3) (R)-4'-Phosphopantothenoyl-L-cysteine <=> Pantetheine 4'-phosphate. (R)-4'-Phosphopantothenoyl-L-cysteine <=> Pantetheine 4'-phosphate + CO2 (R03269, EC 4.1.1.36). Catalysed by phosphopantothenoylcysteine decarboxylase / phosphopantothenate---cysteine ligase: coaBC.
4) Pantetheine 4'-phosphate <=> Dephospho-CoA. ATP + Pantetheine 4'-phosphate <=> Diphosphate + Dephospho-CoA (R03035, EC 2.7.7.3). Catalysed by pantetheine-phosphate adenylyltransferase: coaD (HCG48_10455).
5) Dephospho-CoA <=> CoA. ATP + Dephospho-CoA <=> ADP + CoA (R00130, EC 2.7.1.24). Catalysed by dephospho-CoA kinase: HCG48_01795.

Molybdenum cofactor biosynthesis, GTP => molybdenum cofactor (module M00880, complete in this genome)
1) GTP <=> (8S)-3',8-Cyclo-7,8-dihydroguanosine 5'-triphosphate. GTP + S-Adenosyl-L-methionine + Reduced acceptor <=> (8S)-3',8-Cyclo-7,8-dihydroguanosine 5'-triphosphate + 5'-Deoxyadenosine + L-Methionine + Acceptor (R09394, EC 4.1.99.22). Catalysed by GTP 3',8-cyclase: moaA (HCG48_12215).
2) (8S)-3',8-Cyclo-7,8-dihydroguanosine 5'-triphosphate <=> Precursor Z. (8S)-3',8-Cyclo-7,8-dihydroguanosine 5'-triphosphate + H2O <=> Precursor Z + Diphosphate (R11372, EC 4.6.1.17). Catalysed by cyclic pyranopterin monophosphate synthase: moaC (HCG48_16575).
3) Precursor Z <=> Molybdopterin. Precursor Z + 2 Thiocarboxy-[sulfur-carrier protein] <=> Molybdopterin + 2 Sulfur-carrier protein (R09395, EC 2.8.1.12). Catalysed by molybdopterin synthase catalytic subunit: HCG48_02745.
4) Molybdopterin <=> Adenylated molybdopterin. ATP + Molybdopterin <=> Diphosphate + Adenylated molybdopterin (R09726, EC 2.7.7.75). Catalysed by molybdopterin adenylyltransferase: HCG48_03550.
5) Adenylated molybdopterin <=> Molybdoenzyme molybdenum cofactor. Adenylated molybdopterin + Molybdate <=> Molybdoenzyme molybdenum cofactor + AMP + H2O (R09735, EC 2.10.1.1). Catalysed by molybdopterin molybdotransferase: HCG48_04725.

Biotin biosynthesis, BioU pathway, pimeloyl-ACP/CoA => biotin (module M00950, complete in this genome)
1) Pimeloyl-[acyl-carrier protein] <=> 8-Amino-7-oxononanoate. Pimeloyl-[acyl-carrier protein] + L-Alanine <=> 8-Amino-7-oxononanoate + Acyl-carrier protein + CO2 (R10124, EC 2.3.1.47). Catalysed by 8-amino-7-oxononanoate synthase: bioF (HCG48_23450).
2) New starting compound: Pimeloyl-CoA <=> 8-Amino-7-oxononanoate. Pimeloyl-CoA + L-Alanine <=> 8-Amino-7-oxononanoate + CoA + CO2 (R03210, EC 2.3.1.47). Catalysed by 8-amino-7-oxononanoate synthase: bioF.
3) 8-Amino-7-oxononanoate <=> 8-Amino-7-(carboxyamino)nonanoate. 8-Amino-7-oxononanoate + Protein lysine + CO2 <=> 8-Amino-7-(carboxyamino)nonanoate + [Protein]-(S)-2-amino-6-oxohexanoate (R12935, EC 2.6.1.121). Catalysed by 8-amino-7-oxononanoate carboxylating dehydrogenase: HCG48_24655.
4) 8-Amino-7-(carboxyamino)nonanoate <=> Dethiobiotin. 8-Amino-7-(carboxyamino)nonanoate + ATP <=> Dethiobiotin + ADP + Orthophosphate (R12934, EC 6.3.3.3). Catalysed by dethiobiotin synthetase: bioD (HCG48_04145).
5) Dethiobiotin <=> Biotin. Dethiobiotin + Sulfur donor + 2 S-Adenosyl-L-methionine + 2 e- + 2 H+ <=> Biotin + 2 L-Methionine + 2 5'-Deoxyadenosine (R01078, EC 2.8.1.6). Catalysed by biotin synthase: bioB (HCG48_25330).

Adenine ribonucleotide biosynthesis, IMP => ADP,ATP (module M00049, complete in this genome)
1) IMP <=> N6-(1,2-Dicarboxyethyl)-AMP. GTP + IMP + L-Aspartate <=> GDP + Orthophosphate + N6-(1,2-Dicarboxyethyl)-AMP (R01135, EC 6.3.4.4). Catalysed by adenylosuccinate synthase: HCG48_06830.
2) N6-(1,2-Dicarboxyethyl)-AMP <=> AMP. N6-(1,2-Dicarboxyethyl)-AMP <=> Fumarate + AMP (R01083, EC 4.3.2.2). Catalysed by adenylosuccinate lyase: HCG48_05215.
3) AMP <=> ADP. ATP + AMP <=> 2 ADP (R00127, EC 2.7.4.3). Catalysed by adenylate kinase: HCG48_06005, HCG48_17825.
4) ADP <=> ATP. ATP + NDP <=> ADP + Nucleoside triphosphate (R00331, EC 2.7.4.6). Catalysed by nucleoside-diphosphate kinase: ndk.

Polyamine biosynthesis, arginine => agmatine => putrescine => spermidine (module M00133, complete in this genome)
1) L-Arginine <=> Agmatine. L-Arginine <=> Agmatine + CO2 (R00566, EC 4.1.1.19). Catalysed by arginine decarboxylase: speA (HCG48_10260).
2) Agmatine <=> Putrescine. Agmatine + H2O <=> Putrescine + Urea (R01157, EC 3.5.3.11). Catalysed by agmatinase: speB (HCG48_12495).
3) New starting compound: S-Adenosyl-L-methionine <=> S-Adenosylmethioninamine. S-Adenosyl-L-methionine + H+ <=> S-Adenosylmethioninamine + CO2 (R00178, EC 4.1.1.50). Catalysed by S-adenosylmethionine decarboxylase: speD (HCG48_03635).
4) S-Adenosylmethioninamine + Putrescine <=> Spermidine. S-Adenosylmethioninamine + Putrescine <=> 5'-Methylthioadenosine + Spermidine (R01920, EC 2.5.1.16). Catalysed by spermidine synthase: HCG48_05755.

Assimilatory sulfate reduction, sulfate => H2S (module M00176, complete in this genome)
1) Sulfate <=> Adenylyl sulfate. ATP + Sulfate <=> Diphosphate + Adenylyl sulfate (R00529, EC 2.7.7.4). Catalysed by sulfate adenylyltransferase: sat (HCG48_09145).
2) Adenylyl sulfate <=> 3'-Phosphoadenylyl sulfate. ATP + Adenylyl sulfate <=> ADP + 3'-Phosphoadenylyl sulfate (R00509, EC 2.7.1.25). Catalysed by adenylylsulfate kinase: cysC (HCG48_09130).
3) 3'-Phosphoadenylyl sulfate <=> Sulfite. Thioredoxin + 3'-Phosphoadenylyl sulfate <=> Thioredoxin disulfide + Sulfite + Adenosine 3',5'-bisphosphate (R02021, EC 1.8.4.8). Catalysed by phosphoadenosine phosphosulfate reductase: cysH (HCG48_15625).
4) Sulfite <=> Hydrogen sulfide. Hydrogen sulfide + 6 Oxidized ferredoxin + 3 H2O <=> Sulfite + 6 Reduced ferredoxin + 6 H+ (R00859, EC 1.8.7.1). Catalysed by sulfite reductase (ferredoxin): sir (HCG48_09300).

Glycine cleavage system (module M00621, complete in this genome)
1) Glycine + Lipoylprotein <=> [Protein]-S8-aminomethyldihydrolipoyllysine + CO2 (R03425, EC 1.4.4.2). Catalysed by glycine cleavage system P protein (glycine dehydrogenase): gcvP (HCG48_11485).
2) [Protein]-S8-aminomethyldihydrolipoyllysine + Tetrahydrofolate <=> Dihydrolipoylprotein + 5,10-Methylenetetrahydrofolate + Ammonia (R04125, EC 2.1.2.10). Catalysed by glycine cleavage system T protein (aminomethyltransferase): gcvT (HCG48_07485).
3) Dihydrolipoylprotein <=> Lipoylprotein. Dihydrolipoylprotein + NAD+ <=> Lipoylprotein + NADH + H+ (R03815, EC 1.8.1.4). Catalysed by dihydrolipoyl dehydrogenase: lpdA (HCG48_15045).
4) From the substrate of step 2: Glycine + Tetrahydrofolate <=> Ammonia + 5,10-Methylenetetrahydrofolate. Glycine + Tetrahydrofolate + NAD+ <=> 5,10-Methylenetetrahydrofolate + Ammonia + CO2 + NADH + H+ (R01221, EC 1.4.1.27). Catalysed by glycine cleavage system P protein (glycine dehydrogenase): gcvP; dihydrolipoyl dehydrogenase: lpdA; glycine cleavage system T protein (aminomethyltransferase): gcvT; glycine cleavage system H protein: gcvH (HCG48_11475).

Leucine biosynthesis, 2-oxoisovalerate => 2-oxoisocaproate (module M00432, complete in this genome)
1) 3-Methyl-2-oxobutanoic acid + Acetyl-CoA <=> alpha-Isopropylmalate. alpha-Isopropylmalate + CoA <=> Acetyl-CoA + 3-Methyl-2-oxobutanoic acid + H2O (R01213, EC 2.3.3.13). Catalysed by 2-isopropylmalate synthase: HCG48_00155, HCG48_08480, cimA (HCG48_18420).
2) alpha-Isopropylmalate => (2R,3S)-3-Isopropylmalate. alpha-Isopropylmalate <=> 2-Isopropylmaleate + H2O (R03968, EC 4.2.1.33). Catalysed by 3-isopropylmalate/(R)-2-methylmalate dehydratase large subunit: leuC (HCG48_21925); 3-isopropylmalate/(R)-2-methylmalate dehydratase small subunit: leuD (HCG48_21300). Then: (2R,3S)-3-Isopropylmalate <=> 2-Isopropylmaleate + H2O (R04001, EC 4.2.1.33). Catalysed by 3-isopropylmalate/(R)-2-methylmalate dehydratase large subunit: leuC; 3-isopropylmalate/(R)-2-methylmalate dehydratase small subunit: leuD.
3) (2R,3S)-3-Isopropylmalate <=> 4-Methyl-2-oxopentanoate. (2R,3S)-3-Isopropylmalate + NAD+ <=> (2S)-2-Isopropyl-3-oxosuccinate + NADH + H+ (R04426, EC 1.1.1.85). Catalysed by 3-isopropylmalate dehydrogenase: leuB (HCG48_13890). Then: 4-Methyl-2-oxopentanoate + CO2 <=> (2S)-2-Isopropyl-3-oxosuccinate (R01652). Non-enzymatic.

Fatty acid biosynthesis, initiation (module M00082, complete in this genome)
1) Acetyl-CoA <=> Malonyl-CoA. ATP + Acetyl-CoA + HCO3- <=> ADP + Orthophosphate + Malonyl-CoA (R00742, EC 6.4.1.2). Catalysed by acetyl-CoA carboxylase, biotin carboxylase subunit: accC (HCG48_05025); acetyl-CoA carboxylase carboxyl transferase subunit alpha: accA (HCG48_15925); acetyl-CoA carboxylase carboxyl transferase subunit beta: accD (HCG48_13775); acetyl-CoA carboxylase biotin carboxyl carrier protein: accB (HCG48_22290).
2) Malonyl-CoA <=> Malonyl-[acyl-carrier protein]. Malonyl-CoA + Acyl-carrier protein <=> CoA + Malonyl-[acyl-carrier protein] (R01626, EC 2.3.1.39). Catalysed by [acyl-carrier-protein] S-malonyltransferase: fabD (HCG48_03290).
3) From the substrate of step 1: Acetyl-CoA <=> Acetyl-[acyl-carrier protein]. Reaction R01624. No gene is listed for this step.
4) Acetyl-[acyl-carrier protein] + Malonyl-[acyl-carrier protein] <=> Acetoacetyl-[acp]. Reaction R04355 (fabF, HCG48_17165), as in step 1 of module M00083.
* Alternative to steps 3-4: Acetyl-CoA + Malonyl-[acyl-carrier protein] <=> Acetoacetyl-[acp]. Acetyl-CoA + Malonyl-[acyl-carrier protein] <=> Acetoacetyl-[acp] + CoA + CO2 (R10707, EC 2.3.1.180). Catalysed by 3-oxoacyl-[acyl-carrier-protein] synthase III: HCG48_03285.

Pyruvate oxidation, pyruvate => acetyl-CoA (module M00307, complete in this genome)
1) Pyruvate + Thiamin diphosphate => 2-(alpha-Hydroxyethyl)thiamine diphosphate. Pyruvate + Thiamin diphosphate <=> 2-(alpha-Hydroxyethyl)thiamine diphosphate + CO2 (R00014, EC 1.2.4.1, 2.2.1.6). Catalysed by pyruvate dehydrogenase E1 component subunit alpha: pdhA (HCG48_19120); pyruvate dehydrogenase E1 component subunit beta: HCG48_14205; acetolactate synthase I/II/III large subunit: ilvB (HCG48_10610), HCG48_12000; acetolactate synthase I/III small subunit: ilvN (HCG48_08260).
2) 2-(alpha-Hydroxyethyl)thiamine diphosphate + Enzyme N6-(lipoyl)lysine <=> [Dihydrolipoyllysine-residue acetyltransferase] S-acetyldihydrolipoyllysine + Thiamin diphosphate (R03270, EC 1.2.4.1). Catalysed by pyruvate dehydrogenase E1 component subunit alpha: pdhA; pyruvate dehydrogenase E1 component subunit beta: HCG48_14205.
3) [Dihydrolipoyllysine-residue acetyltransferase] S-acetyldihydrolipoyllysine => Acetyl-CoA + Enzyme N6-(dihydrolipoyl)lysine. Acetyl-CoA + Enzyme N6-(dihydrolipoyl)lysine <=> CoA + [Dihydrolipoyllysine-residue acetyltransferase] S-acetyldihydrolipoyllysine (R02569, EC 2.3.1.12). Catalysed by pyruvate dehydrogenase E2 component (dihydrolipoyllysine-residue acetyltransferase): HCG48_21770.
* Alternative to steps 1-3: Pyruvate <=> Acetyl-CoA. Pyruvate + CoA + NAD+ <=> Acetyl-CoA + CO2 + NADH + H+ (R00209, EC 1.2.1.104). Catalysed by pyruvate dehydrogenase E1 component subunit alpha: pdhA; pyruvate dehydrogenase E1 component subunit beta: HCG48_14205; dihydrolipoyl dehydrogenase: lpdA; pyruvate dehydrogenase E2 component (dihydrolipoyllysine-residue acetyltransferase): HCG48_21770. Alternatively: 2 Reduced ferredoxin + Acetyl-CoA + CO2 + 2 H+ <=> 2 Oxidized ferredoxin + Pyruvate + CoA (R01196, EC 1.2.7.1). Catalysed by pyruvate-ferredoxin/flavodoxin oxidoreductase: nifJ (HCG48_06490). Alternatively: Pyruvate + CoA + Oxidized flavodoxin <=> Acetyl-CoA + CO2 + Reduced flavodoxin (R10866, EC 1.2.8.1). Catalysed by pyruvate-ferredoxin/flavodoxin oxidoreductase: nifJ.
4) Enzyme N6-(dihydrolipoyl)lysine <=> Enzyme N6-(lipoyl)lysine. Enzyme N6-(dihydrolipoyl)lysine + NAD+ <=> Enzyme N6-(lipoyl)lysine + NADH + H+ (R07618, EC 1.8.1.4). Catalysed by dihydrolipoyl dehydrogenase: lpdA.

dTDP-L-Rha biosynthesis, Glc-1P => dTDP-L-Rha (module M00793, complete in this genome)
1) D-Glucose 1-phosphate <=> dTDP-glucose. dTTP + D-Glucose 1-phosphate <=> Diphosphate + dTDP-glucose (R02328, EC 2.7.7.24). Catalysed by glucose-1-phosphate thymidylyltransferase: HCG48_16700.
2) dTDP-glucose <=> dTDP-4-oxo-6-deoxy-D-glucose. dTDP-glucose <=> dTDP-4-oxo-6-deoxy-D-glucose + H2O (R06513, EC 4.2.1.46). Catalysed by dTDP-glucose 4,6-dehydratase: rfbB (HCG48_05045).
3) dTDP-4-oxo-6-deoxy-D-glucose <=> dTDP-4-dehydro-beta-L-rhamnose (R06514, EC 5.1.3.13). Catalysed by dTDP-4-dehydrorhamnose 3,5-epimerase: rfbC (HCG48_16690).
4) dTDP-4-dehydro-beta-L-rhamnose <=> dTDP-L-rhamnose. dTDP-L-rhamnose + NADP+ <=> dTDP-4-dehydro-beta-L-rhamnose + NADPH + H+ (R02777, EC 1.1.1.133). Catalysed by dTDP-4-dehydrorhamnose reductase: HCG48_06620, rfbD (HCG48_16695).

Glycogen biosynthesis, glucose-1P => glycogen/starch (module M00854, complete in this genome)
1) D-Glucose 1-phosphate <=> UDP-glucose. UTP + D-Glucose 1-phosphate <=> Diphosphate + UDP-glucose (R00289, EC 2.7.7.9). Catalysed by UTP--glucose-1-phosphate uridylyltransferase: HCG48_23160; UTP---glucose-1-phosphate uridylyltransferase: HCG48_10165.
2) UDP-glucose <=> Amylose. Reaction R00292. No gene is listed for this step.
3) From the substrate of step 1: D-Glucose 1-phosphate <=> ADP-glucose. ATP + D-Glucose 1-phosphate <=> Diphosphate + ADP-glucose (R00948, EC 2.7.7.27). Catalysed by glucose-1-phosphate adenylyltransferase: HCG48_09480.
4) ADP-glucose <=> Amylose. ADP-glucose + Amylose <=> ADP + Amylose (R02421, EC 2.4.1.21). Catalysed by starch synthase: glgA (HCG48_14955), glgA (HCG48_20595).
5) Amylose <=> Starch (R02110, EC 2.4.1.18). Catalysed by 1,4-alpha-glucan branching enzyme: glgB (HCG48_22190); 1,4-alpha-glucan branching enzyme: HCG48_09975.

Lipoic acid biosynthesis, plants and bacteria, octanoyl-ACP => dihydrolipoyl-E2/H (module M00881, complete in this genome)
1) Octanoyl-[acp] <=> [Lipoyl-carrier protein E2]-N6-octanoyl-L-lysine. Octanoyl-[acp] + Lipoyl-carrier protein E2 <=> [Lipoyl-carrier protein E2]-N6-octanoyl-L-lysine + Acyl-carrier protein (R12427, EC 2.3.1.181). Catalysed by lipoyl(octanoyl) transferase: lipB (HCG48_21700).
2) [Lipoyl-carrier protein E2]-N6-octanoyl-L-lysine <=> Enzyme N6-(dihydrolipoyl)lysine. [Lipoyl-carrier protein E2]-N6-octanoyl-L-lysine + [Fe-S] cluster scaffold protein carrying a [4Fe-4S]2+ cluster + 2 S-Adenosyl-L-methionine + 2 Reduced [2Fe-2S] ferredoxin + 8 H+ <=> Enzyme N6-(dihydrolipoyl)lysine + [Fe-S] cluster scaffold protein + 2 Hydrogen sulfide + 4 Fe2+ + 2 L-Methionine + 2 5'-Deoxyadenosine + 2 Oxidized [2Fe-2S] ferredoxin (R12423, EC 2.8.1.8). Catalysed by lipoyl synthase: lipA (HCG48_05065), lipA (HCG48_08735).
3) From the substrate of step 1: Octanoyl-[acp] <=> [Glycine cleavage system H]-N6-octanoyl-L-lysine. Octanoyl-[acp] + Glycine cleavage system H <=> [Glycine cleavage system H]-N6-octanoyl-L-lysine + Acyl-carrier protein (R12428, EC 2.3.1.181). Catalysed by lipoyl(octanoyl) transferase: lipB.
4) [Glycine cleavage system H]-N6-octanoyl-L-lysine <=> Dihydrolipoylprotein. [Glycine cleavage system H]-N6-octanoyl-L-lysine + [Fe-S] cluster scaffold protein carrying a [4Fe-4S]2+ cluster + 2 S-Adenosyl-L-methionine + 2 Reduced [2Fe-2S] ferredoxin + 8 H+ <=> Dihydrolipoylprotein + [Fe-S] cluster scaffold protein + 2 Hydrogen sulfide + 4 Fe2+ + 2 L-Methionine + 2 5'-Deoxyadenosine + 2 Oxidized [2Fe-2S] ferredoxin (R12424, EC 2.8.1.8). Catalysed by lipoyl synthase: lipA.

Zeaxanthin biosynthesis, lycopene => beta-carotene => zeaxanthin (module M01045, complete in this genome)
1) Lycopene <=> gamma-Carotene (R05341, EC 5.5.1.19). Catalysed by lycopene cyclase CruA: HCG48_03180; lycopene cyclase CruP: HCG48_17175.
2) gamma-Carotene <=> beta-Carotene (R03824, EC 5.5.1.19). Catalysed by lycopene cyclase CruA: HCG48_03180; lycopene cyclase CruP: HCG48_17175.
3) beta-Carotene => beta-Cryptoxanthin. beta-Carotene + 2 Reduced ferredoxin + H+ + Oxygen <=> beta-Cryptoxanthin + 2 Oxidized ferredoxin + H2O (R07558, EC 1.14.13.-). Catalysed by beta-carotene hydroxylase: HCG48_01500.
4) beta-Cryptoxanthin => Zeaxanthin. beta-Cryptoxanthin + 2 Reduced ferredoxin + H+ + Oxygen <=> Zeaxanthin + 2 Oxidized ferredoxin + H2O (R07559, EC 1.14.13.-). Catalysed by beta-carotene hydroxylase: HCG48_01500.

C10-C20 isoprenoid biosynthesis, bacteria (module M00364, complete in this genome)
1) Dimethylallyl diphosphate + Isopentenyl diphosphate <=> Geranyl diphosphate. Dimethylallyl diphosphate + Isopentenyl diphosphate <=> Diphosphate + Geranyl diphosphate (R01658, EC 2.5.1.1). Catalysed by geranylgeranyl diphosphate synthase, type II: HCG48_17970.
2) Geranyl diphosphate + Isopentenyl diphosphate <=> trans,trans-Farnesyl diphosphate. Geranyl diphosphate + Isopentenyl diphosphate <=> Diphosphate + trans,trans-Farnesyl diphosphate (R02003, EC 2.5.1.10). Catalysed by geranylgeranyl diphosphate synthase, type II: HCG48_17970.
3) trans,trans-Farnesyl diphosphate + Isopentenyl diphosphate <=> Geranylgeranyl diphosphate. trans,trans-Farnesyl diphosphate + Isopentenyl diphosphate <=> Diphosphate + Geranylgeranyl diphosphate (R02061, EC 2.5.1.29). Catalysed by geranylgeranyl diphosphate synthase, type II: HCG48_17970.

Proline biosynthesis, glutamate => proline (module M00015, complete in this genome)
1) L-Glutamate <=> L-Glutamyl 5-phosphate. ATP + L-Glutamate <=> ADP + L-Glutamyl 5-phosphate (R00239, EC 2.7.2.11). Catalysed by glutamate 5-kinase: proB (HCG48_10110).
2) L-Glutamyl 5-phosphate <=> L-Glutamate 5-semialdehyde. L-Glutamate 5-semialdehyde + Orthophosphate + NADP+ <=> L-Glutamyl 5-phosphate + NADPH + H+ (R03313, EC 1.2.1.41). Catalysed by glutamate-5-semialdehyde dehydrogenase: HCG48_05780, HCG48_18500.
3) L-Glutamate 5-semialdehyde <=> (S)-1-Pyrroline-5-carboxylate. L-Glutamate 5-semialdehyde <=> (S)-1-Pyrroline-5-carboxylate + H2O (R03314). Non-enzymatic.
4) (S)-1-Pyrroline-5-carboxylate <=> L-Proline. L-Proline + NADP+ <=> (S)-1-Pyrroline-5-carboxylate + NADPH + H+ (R01251, EC 1.5.1.2). Catalysed by pyrroline-5-carboxylate reductase: proC (HCG48_02915).

Sulfoquinovosyldiacylglycerol (SQDG) biosynthesis, glucose-1P => SQDG (module M01048, complete in this genome)
1) D-Glucose 1-phosphate <=> UDP-glucose. Reaction R00289 (HCG48_23160, HCG48_10165), as in step 1 of module M00854.
2) UDP-glucose <=> UDP-6-sulfoquinovose. UDP-glucose + Sulfite <=> UDP-6-sulfoquinovose + H2O (R05775, EC 3.13.1.1). Catalysed by UDP-sulfoquinovose synthase: HCG48_23920.
3) UDP-6-sulfoquinovose + 1,2-Diacyl-sn-glycerol <=> Sulfoquinovosyldiacylglycerol. UDP-6-sulfoquinovose + 1,2-Diacyl-sn-glycerol <=> Sulfoquinovosyldiacylglycerol + UDP (R06867). Catalysed by sulfoquinovosyltransferase: HCG48_23915.

GDP-Man biosynthesis, Fru-6P => GDP-Man (module M01000, complete in this genome)
1) D-Fructose 6-phosphate <=> D-Mannose 6-phosphate. D-Mannose 6-phosphate <=> D-Fructose 6-phosphate (R00772, EC 5.3.1.8). Catalysed by mannose-6-phosphate isomerase: HCG48_08915, HCG48_19960.
2) D-Mannose 6-phosphate <=> D-Mannose 1-phosphate (R01818, EC 5.4.2.8). Catalysed by mannose-1-phosphate guanylyltransferase / phosphomannomutase: HCG48_21045.
3) D-Mannose 1-phosphate <=> GDP-mannose. GTP + D-Mannose 1-phosphate <=> Diphosphate + GDP-mannose (R00885, EC 2.7.7.13). Catalysed by mannose-1-phosphate guanylyltransferase: HCG48_08920; mannose-1-phosphate guanylyltransferase / phosphomannomutase: HCG48_21045.

Cysteine biosynthesis, serine => cysteine (module M00021, complete in this genome)
1) L-Serine <=> O-Acetyl-L-serine. L-Serine + Acetyl-CoA <=> O-Acetyl-L-serine + CoA (R00586, EC 2.3.1.30). Catalysed by serine O-acetyltransferase: cysE (HCG48_09660).
2) O-Acetyl-L-serine + Hydrogen sulfide <=> L-Cysteine. O-Acetyl-L-serine + Hydrogen sulfide <=> L-Cysteine + Acetate (R00897, EC 2.5.1.47). Catalysed by cysteine synthase: cysK (HCG48_03190), cysK (HCG48_13665).

Assimilatory nitrate reduction, nitrate => ammonia (module M00531, complete in this genome)
1) Nitrate <=> Nitrite. Nitrite + H2O + 2 Oxidized ferredoxin <=> Nitrate + 2 Reduced ferredoxin (R00791, EC 1.7.7.2). Catalysed by ferredoxin-nitrate reductase: HCG48_17495.
2) Nitrite <=> Ammonia. Ammonia + 2 H2O + 6 Oxidized ferredoxin <=> Nitrite + 6 Reduced ferredoxin + 6 H+ (R00790, EC 1.7.7.1). Catalysed by ferredoxin-nitrite reductase: HCG48_17470.

CAM (Crassulacean acid metabolism), dark (module M00168, complete in this genome)
1) Phosphoenolpyruvate + CO2 <=> Oxaloacetate. Orthophosphate + Oxaloacetate <=> H2O + Phosphoenolpyruvate + CO2 (R00345, EC 4.1.1.31). Catalysed by phosphoenolpyruvate carboxylase: HCG48_23325.
2) Oxaloacetate <=> (S)-Malate. (S)-Malate + NAD+ <=> Oxaloacetate + NADH + H+ (R00342, EC 1.1.1.37). Catalysed by malate dehydrogenase: mdh (HCG48_15565).

Proline degradation, proline => glutamate (module M00970, complete in this genome)
1) L-Proline <=> (S)-1-Pyrroline-5-carboxylate. L-Proline + Quinone <=> (S)-1-Pyrroline-5-carboxylate + Hydroquinone (R01253, EC 1.5.5.2). Catalysed by RHH-type transcriptional regulator, proline utilization regulon repressor / proline dehydrogenase / delta 1-pyrroline-5-carboxylate dehydrogenase: pruA (HCG48_14740).
2) (S)-1-Pyrroline-5-carboxylate <=> L-Glutamate 5-semialdehyde. L-Glutamate 5-semialdehyde <=> (S)-1-Pyrroline-5-carboxylate + H2O (R03314). Non-enzymatic.
3) L-Glutamate 5-semialdehyde <=> L-Glutamate. L-Glutamate 5-semialdehyde + NADP+ + H2O <=> L-Glutamate + NADPH + H+ (R13148, EC 1.2.1.88). Catalysed by RHH-type transcriptional regulator, proline utilization regulon repressor / proline dehydrogenase / delta 1-pyrroline-5-carboxylate dehydrogenase: pruA.
